Carbon fixation in photosynthetic organisms in Lacticaseibacillus paracasei subsp. paracasei Lpp226
Subsystem of Lactobacillus paracasei subsp. paracasei Lpp226 (Tjmoutinho/Lactobacillus), a genome-scale metabolic model of Lacticaseibacillus paracasei subsp. paracasei Lpp226. It holds 3 reactions and 5 genes.
The model file names no subsystems; reactions are grouped by the subsystem or pathway that their identifiers have in BiGG, VMH, KEGG or MetaCyc, so a group may be only a fragment of its pathway.

- Sedoheptulose 1,7-bisphosphate <=> Glycerone-phosphate + D-Erythrose4-phosphate in the cytosol. Sedoheptulose 1,7-bisphosphate D-glyceraldehyde-3-phosphate-lyase (EC 4.1.2.-, 4.1.2.13), encoded by 1256226_._3_._peg_._1301 or 1256226_._3_._peg_._2553.
- H2O + Sedoheptulose 1,7-bisphosphate => Phosphate + Sedoheptulose7-phosphate in the cytosol. Sedoheptulose 1,7-bisphosphate 1-phosphohydrolase (EC 3.1.3.11, 3.1.3.37), encoded by 1256226_._3_._peg_._934.
- Phosphate + D-fructose-6-phosphate => H2O + Acetylphosphate + D-Erythrose4-phosphate in the cytosol. D-fructose-6-phosphate D-erythrose-4-phosphate-lyase (adding phosphate; acetyl-phosphate-forming) (EC 4.1.2.22), encoded by 1256226_._3_._peg_._1223 or 1256226_._3_._peg_._2898.

Genes: 1256226_._3_._peg_._1301, 1256226_._3_._peg_._2553, 1256226_._3_._peg_._934, 1256226_._3_._peg_._1223, 1256226_._3_._peg_._2898